A KEGG organism pathway
Organism: Lactococcus lactis subsp. cremoris SK11 (Prokaryotes > Bacteria > Bacilli > Lactococcus)
Genes are placed on KEGG's reference pathway by orthology. The organism may not use every step.

## Reactions
* Protoporphyrin => Heme. Protoporphyrin + Fe2+ <=> Heme + 2 H+ (R00310, EC 4.98.1.1). Catalysed by protoporphyrin/coproporphyrin ferrochelatase: LACR_1661.
* Coproporphyrin III => Fe-coproporphyrin III. Fe-coproporphyrin III + 2 H+ <=> Coproporphyrin III + Fe2+ (R11329, EC 4.99.1.9). Catalysed by protoporphyrin/coproporphyrin ferrochelatase: LACR_1661.

Name of this pathway: Porphyrin metabolism - Lactococcus lactis subsp. cremoris SK11
KEGG pathway llc00860
Class: Metabolism > Metabolism of cofactors and vitamins
